Pathway: Acarbose and validamycin biosynthesis - Flagellimonas sp. HMM57
KEGG pathway flg00525
Organism: Flagellimonas sp. HMM57 (Prokaryotes > Bacteria > Bacteroidota > Flagellimonas)
The steps and any description are KEGG's general ones. This genome's genes are matched to them by orthology.
Class: Metabolism > Biosynthesis of other secondary metabolites

Reactions
* D-Glucose 1-phosphate => dTDP-glucose. dTTP + D-Glucose 1-phosphate <=> Diphosphate + dTDP-glucose (R02328, EC 2.7.7.24). Catalysed by glucose-1-phosphate thymidylyltransferase: LV716_02380, rfbA (LV716_04685), LV716_07210.
* dTDP-glucose => dTDP-4-oxo-6-deoxy-D-glucose. dTDP-glucose <=> dTDP-4-oxo-6-deoxy-D-glucose + H2O (R06513, EC 4.2.1.46). Catalysed by dTDP-glucose 4,6-dehydratase: rfbB (LV716_04690), LV716_07440.

Compounds on the reference map, across all species
D-Glucose 1-phosphate; dTDP-glucose; dTDP-4-amino-4,6-dideoxy-D-glucose; Acarbose; dTDP-4-oxo-6-deoxy-D-glucose; Validamycin A; 2-epi-5-epi-Valiolone; 2-epi-5-epi-Valiolone 7-phosphate; 5-epi-Valiolone 7-phosphate; 5-epi-Valiolone; 2-Keto-5-epi-valiolone; Valienone; Valienone 7-phosphate; Salbostatin; Cetoniacytone A; Validoxylamine A; alpha-D-Sedoheptulopyranose 7-phosphate; Acarbose 7IV-phosphate; 5-epi-Valiolol 7-phosphate; 1-epi-Valienol 7-phosphate; 1,7-Diphospho-1-epi-valienol; NDP-1-epi-valienol 7-phosphate; dTDP-acarviose-7-phosphate; 1-epi-Valienol 1-phosphate; NDP-1-epi-valienol; Salbostatin 6'-phosphate; Validamine 7-phosphate; Validone 7-phosphate; Validoxylamine A 7'-phosphate; 2-Amino-5-epi-valiolone; 2-Aminovalienone; Cetoniacytone B; Validamycin B; Valienol 1-phosphate; GDP-valienol; Valienol 7-phosphate

Related pathways
* Pentose phosphate pathway; Amino sugar and nucleotide sugar metabolism
